Lactobacillus crispatus DSM 20584 = JCM 1185 (Tjmoutinho/Lactobacillus): Histidine metabolism
Organism: Lactobacillus crispatus DSM 20584 = JCM 1185 = ATCC 33820
4 reactions and 4 genes.
The model file names no subsystems; reactions are grouped by the subsystem or pathway that their identifiers have in BiGG, VMH, KEGG or MetaCyc, so a group may be only a fragment of its pathway.

1. beta-Alanyl-N(pai)-methyl-L-histidine hydrolase, EC 3.4.13.20, 3.4.13.5
   H2O + Anserine <=> beta-Alanine + 1-Methylhistidine  (cytosol)
   Genes: 1423736_._4_._peg_._1545

2. N-Formyl-L-aspartate amidohydrolase, EC 3.5.1.15, 3.5.1.8
   H2O + N-Formyl-L-aspartate <=> L-Aspartate + Formate  (cytosol)
   Genes: 1423736_._4_._peg_._194

3. L-histidine carboxy-lyase (histamine-forming), EC 4.1.1.22, 4.1.1.28
   H+ + L-Histidine <=> CO2 + Histamine  (cytosol)
   Genes: 1423736_._4_._peg_._1377

4. 5-Formiminotetrahydrofolate:L-glutamate N-formiminotransferase, EC 2.1.2.5
   L-Glutamate + 5-Formiminotetrahydrofolate <=> Tetrahydrofolate + N-Formimino-L-glutamate  (cytosol)
   Genes: 1423736_._4_._peg_._434

Genes: 1423736_._4_._peg_._1545, 1423736_._4_._peg_._194, 1423736_._4_._peg_._1377, 1423736_._4_._peg_._434